r4_preMeneco (LabFisUFV/lista-GEM): Transport (part 6 of 6)
Organism: an organism or community that the file does not name
997 reactions and 215 genes.
The model file names no subsystems; reactions are grouped by the subsystem or pathway that their identifiers have in BiGG, VMH, KEGG or MetaCyc, so a group may be only a fragment of its pathway.

reaction | equation | compartment | EC | gene rule | PMID
r_3769: phosphatidyl-L-serine (1-16:0, 2-18:1) transport, ER membrane-mitochondrial membrane | phosphatidyl-L-serine (1-16:0, 2-18:1) [erm] <=> phosphatidyl-L-serine (1-16:0, 2-18:1) [mitochondrial membrane] | several | - | - | -
t_0773: phosphatidyl-L-serine (1-16:0, 2-18:2) transport, ER membrane-mitochondrial membrane | phosphatidyl-L-serine (1-16:0, 2-18:2) [erm] <=> phosphatidyl-L-serine (1-16:0, 2-18:2) [mitochondrial membrane] | several | - | - | -
t_0774: phosphatidyl-L-serine (1-16:0, 2-18:3) transport, ER membrane-mitochondrial membrane | phosphatidyl-L-serine (1-16:0, 2-18:3) [erm] <=> phosphatidyl-L-serine (1-16:0, 2-18:3) [mitochondrial membrane] | several | - | - | -
r_3771: phosphatidyl-L-serine (1-18:0, 2-18:1) transport, ER membrane-mitochondrial membrane | phosphatidyl-L-serine (1-18:0, 2-18:1) [erm] <=> phosphatidyl-L-serine (1-18:0, 2-18:1) [mitochondrial membrane] | several | - | - | -
t_0776: phosphatidyl-L-serine (1-18:0, 2-18:2) transport, ER membrane-mitochondrial membrane | phosphatidyl-L-serine (1-18:0, 2-18:2) [erm] <=> phosphatidyl-L-serine (1-18:0, 2-18:2) [mitochondrial membrane] | several | - | - | -
t_0777: phosphatidyl-L-serine (1-18:0, 2-18:3) transport, ER membrane-mitochondrial membrane | phosphatidyl-L-serine (1-18:0, 2-18:3) [erm] <=> phosphatidyl-L-serine (1-18:0, 2-18:3) [mitochondrial membrane] | several | - | - | -
t_1639: phosphatidyl-L-serine (1-16:0, 2-16:1) transport, ER membrane-mitochondrial membrane | phosphatidyl-L-serine (1-16:0, 2-16:1) [erm] <=> phosphatidyl-L-serine (1-16:0, 2-16:1) [mitochondrial membrane] | several | - | - | -
t_1640: phosphatidyl-L-serine (1-18:0, 2-16:1) transport, ER membrane-mitochondrial membrane | phosphatidyl-L-serine (1-18:0, 2-16:1) [erm] <=> phosphatidyl-L-serine (1-18:0, 2-16:1) [mitochondrial membrane] | several | - | - | -
r_3849: phosphatidyl-L-serine (1-16:0, 2-18:1) transport, ER membrane-vacuolar membrane | phosphatidyl-L-serine (1-16:0, 2-18:1) [erm] <=> phosphatidyl-L-serine (1-16:0, 2-18:1) [vm] | several | - | - | -
t_0779: phosphatidyl-L-serine (1-16:0, 2-18:2) transport, ER membrane-vacuolar membrane | phosphatidyl-L-serine (1-16:0, 2-18:2) [erm] <=> phosphatidyl-L-serine (1-16:0, 2-18:2) [vm] | several | - | - | -
t_0780: phosphatidyl-L-serine (1-16:0, 2-18:3) transport, ER membrane-vacuolar membrane | phosphatidyl-L-serine (1-16:0, 2-18:3) [erm] <=> phosphatidyl-L-serine (1-16:0, 2-18:3) [vm] | several | - | - | -
r_3851: phosphatidyl-L-serine (1-18:0, 2-18:1) transport, ER membrane-vacuolar membrane | phosphatidyl-L-serine (1-18:0, 2-18:1) [erm] <=> phosphatidyl-L-serine (1-18:0, 2-18:1) [vm] | several | - | - | -
t_0782: phosphatidyl-L-serine (1-18:0, 2-18:2) transport, ER membrane-vacuolar membrane | phosphatidyl-L-serine (1-18:0, 2-18:2) [erm] <=> phosphatidyl-L-serine (1-18:0, 2-18:2) [vm] | several | - | - | -
t_0783: phosphatidyl-L-serine (1-18:0, 2-18:3) transport, ER membrane-vacuolar membrane | phosphatidyl-L-serine (1-18:0, 2-18:3) [erm] <=> phosphatidyl-L-serine (1-18:0, 2-18:3) [vm] | several | - | - | -
t_1647: phosphatidyl-L-serine (1-16:0, 2-16:1) transport, ER membrane-vacuolar membrane | phosphatidyl-L-serine (1-16:0, 2-16:1) [erm] <=> phosphatidyl-L-serine (1-16:0, 2-16:1) [vm] | several | - | - | -
t_1648: phosphatidyl-L-serine (1-18:0, 2-16:1) transport, ER membrane-vacuolar membrane | phosphatidyl-L-serine (1-18:0, 2-16:1) [erm] <=> phosphatidyl-L-serine (1-18:0, 2-16:1) [vm] | several | - | - | -
r_3701: TAG (1-16:0, 2-18:1, 3-16:0) transport, ER membrane-lipid particle | triglyceride (1-16:0, 2-18:1, 3-16:0) [erm] <=> triglyceride (1-16:0, 2-18:1, 3-16:0) [lp] | several | - | - | -
r_3703: TAG (1-16:0, 2-18:1, 3-18:0) transport, ER membrane-lipid particle | triglyceride (1-16:0, 2-18:1, 3-18:0) [erm] <=> triglyceride (1-16:0, 2-18:1, 3-18:0) [lp] | several | - | - | -
r_3704: TAG (1-16:0, 2-18:1, 3-18:1) transport, ER membrane-lipid particle | triglyceride (1-16:0, 2-18:1, 3-18:1) [erm] <=> triglyceride (1-16:0, 2-18:1, 3-18:1) [lp] | several | - | - | -
t_0787: TAG (1-16:0, 2-18:2, 3-16:0) transport, ER membrane-lipid particle | triglyceride (1-16:0, 2-18:2, 3-16:0) [erm] <=> triglyceride (1-16:0, 2-18:2, 3-16:0) [lp] | several | - | - | -
t_0788: TAG (1-16:0, 2-18:2, 3-18:0) transport, ER membrane-lipid particle | triglyceride (1-16:0, 2-18:2, 3-18:0) [erm] <=> triglyceride (1-16:0, 2-18:2, 3-18:0) [lp] | several | - | - | -
t_0789: TAG (1-16:0, 2-18:2, 3-18:1) transport, ER membrane-lipid particle | triglyceride (1-16:0, 2-18:2, 3-18:1) [erm] <=> triglyceride (1-16:0, 2-18:2, 3-18:1) [lp] | several | - | - | -
t_0790: TAG (1-16:0, 2-18:3, 3-16:0) transport, ER membrane-lipid particle | triglyceride (1-16:0, 2-18:3, 3-16:0) [erm] <=> triglyceride (1-16:0, 2-18:3, 3-16:0) [lp] | several | - | - | -
t_0791: TAG (1-16:0, 2-18:3, 3-18:0) transport, ER membrane-lipid particle | triglyceride (1-16:0, 2-18:3, 3-18:0) [erm] <=> triglyceride (1-16:0, 2-18:3, 3-18:0) [lp] | several | - | - | -
t_0792: TAG (1-16:0, 2-18:3, 3-18:1) transport, ER membrane-lipid particle | triglyceride (1-16:0, 2-18:3, 3-18:1) [erm] <=> triglyceride (1-16:0, 2-18:3, 3-18:1) [lp] | several | - | - | -
r_3709: TAG (1-18:0, 2-18:1, 3-16:0) transport, ER membrane-lipid particle | triglyceride (1-18:0, 2-18:1, 3-16:0) [erm] <=> triglyceride (1-18:0, 2-18:1, 3-16:0) [lp] | several | - | - | -
r_3711: TAG (1-18:0, 2-18:1, 3-18:0) transport, ER membrane-lipid particle | triglyceride (1-18:0, 2-18:1, 3-18:0) [erm] <=> triglyceride (1-18:0, 2-18:1, 3-18:0) [lp] | several | - | - | -
r_3712: TAG (1-18:0, 2-18:1, 3-18:1) transport, ER membrane-lipid particle | triglyceride (1-18:0, 2-18:1, 3-18:1) [erm] <=> triglyceride (1-18:0, 2-18:1, 3-18:1) [lp] | several | - | - | -
t_0796: TAG (1-18:0, 2-18:2, 3-16:0) transport, ER membrane-lipid particle | triglyceride (1-18:0, 2-18:2, 3-16:0) [erm] <=> triglyceride (1-18:0, 2-18:2, 3-16:0) [lp] | several | - | - | -
t_0797: TAG (1-18:0, 2-18:2, 3-18:0) transport, ER membrane-lipid particle | triglyceride (1-18:0, 2-18:2, 3-18:0) [erm] <=> triglyceride (1-18:0, 2-18:2, 3-18:0) [lp] | several | - | - | -
t_0798: TAG (1-18:0, 2-18:2, 3-18:1) transport, ER membrane-lipid particle | triglyceride (1-18:0, 2-18:2, 3-18:1) [erm] <=> triglyceride (1-18:0, 2-18:2, 3-18:1) [lp] | several | - | - | -
t_0799: TAG (1-18:0, 2-18:3, 3-16:0) transport, ER membrane-lipid particle | triglyceride (1-18:0, 2-18:3, 3-16:0) [erm] <=> triglyceride (1-18:0, 2-18:3, 3-16:0) [lp] | several | - | - | -
t_0800: TAG (1-18:0, 2-18:3, 3-18:0) transport, ER membrane-lipid particle | triglyceride (1-18:0, 2-18:3, 3-18:0) [erm] <=> triglyceride (1-18:0, 2-18:3, 3-18:0) [lp] | several | - | - | -
t_0801: TAG (1-18:0, 2-18:3, 3-18:1) transport, ER membrane-lipid particle | triglyceride (1-18:0, 2-18:3, 3-18:1) [erm] <=> triglyceride (1-18:0, 2-18:3, 3-18:1) [lp] | several | - | - | -
t_1667: TAG (1-16:0, 2-18:1, 3-16:1) transport, ER membrane-lipid particle | triglyceride (1-16:0, 2-18:1, 3-16:1) [erm] <=> triglyceride (1-16:0, 2-18:1, 3-16:1) [lp] | several | - | - | -
t_1668: TAG (1-16:0, 2-18:2, 3-16:1) transport, ER membrane-lipid particle | triglyceride (1-16:0, 2-18:2, 3-16:1) [erm] <=> triglyceride (1-16:0, 2-18:2, 3-16:1) [lp] | several | - | - | -
t_1669: TAG (1-16:0, 2-18:3, 3-16:1) transport, ER membrane-lipid particle | triglyceride (1-16:0, 2-18:3, 3-16:1) [erm] <=> triglyceride (1-16:0, 2-18:3, 3-16:1) [lp] | several | - | - | -
t_1670: TAG (1-18:0, 2-18:1, 3-16:1) transport, ER membrane-lipid particle | triglyceride (1-18:0, 2-18:1, 3-16:1) [erm] <=> triglyceride (1-18:0, 2-18:1, 3-16:1) [lp] | several | - | - | -
t_1671: TAG (1-18:0, 2-18:2, 3-16:1) transport, ER membrane-lipid particle | triglyceride (1-18:0, 2-18:2, 3-16:1) [erm] <=> triglyceride (1-18:0, 2-18:2, 3-16:1) [lp] | several | - | - | -
t_1672: TAG (1-18:0, 2-18:3, 3-16:1) transport, ER membrane-lipid particle | triglyceride (1-18:0, 2-18:3, 3-16:1) [erm] <=> triglyceride (1-18:0, 2-18:3, 3-16:1) [lp] | several | - | - | -
t_1673: TAG (1-16:0, 2-16:1, 3-16:1) transport, ER membrane-lipid particle | triglyceride (1-16:0, 2-16:1, 3-16:1) [erm] <=> triglyceride (1-16:0, 2-16:1, 3-16:1) [lp] | several | - | - | -
t_1674: TAG (1-18:0, 2-16:1, 3-16:1) transport, ER membrane-lipid particle | triglyceride (1-18:0, 2-16:1, 3-16:1) [erm] <=> triglyceride (1-18:0, 2-16:1, 3-16:1) [lp] | several | - | - | -
t_0802: 1-acyl-sn-glycerol 3-phosphate (16:0) transport, ER membrane-vacuolar membrane | 1-acyl-sn-glycerol 3-phosphate (16:0) [erm] <=> 1-acyl-sn-glycerol 3-phosphate (16:0) [vm] | several | - | - | -
t_0803: 1-acyl-sn-glycerol 3-phosphate (18:0) transport, ER membrane-vacuolar membrane | 1-acyl-sn-glycerol 3-phosphate (18:0) [erm] <=> 1-acyl-sn-glycerol 3-phosphate (18:0) [vm] | several | - | - | -
t_1675: phosphatidyl-L-serine (1-16:0, 2-18:1) [endoplasmic reticulum membrane] SLIME rxn | phosphatidyl-L-serine (1-16:0, 2-18:1) [erm] => 0.762 phosphatidyl-L-serine backbone [erm] + 0.25642 C16:0 chain [cytosol] + 0.28246 C18:1 chain [cytosol] | several | - | - | -
r_3987: phosphatidyl-L-serine transport, ER membrane-cytoplasm | phosphatidyl-L-serine backbone [erm] <=> phosphatidyl-L-serine backbone [cytosol] | several | - | - | -
t_1676: phosphatidyl-L-serine (1-16:0, 2-18:2) [endoplasmic reticulum membrane] SLIME rxn | phosphatidyl-L-serine (1-16:0, 2-18:2) [erm] => 0.28044 C18:2 chain [cytosol] + 0.75998 phosphatidyl-L-serine backbone [erm] + 0.25642 C16:0 chain [cytosol] | several | - | - | -
t_1677: phosphatidyl-L-serine (1-16:0, 2-18:3) [endoplasmic reticulum membrane] SLIME rxn | phosphatidyl-L-serine (1-16:0, 2-18:3) [erm] => 0.27843 C18:3 chain [cytosol] + 0.75797 phosphatidyl-L-serine backbone [erm] + 0.25642 C16:0 chain [cytosol] | several | - | - | -
t_1678: phosphatidyl-L-serine (1-18:0, 2-18:1) [endoplasmic reticulum membrane] SLIME rxn | phosphatidyl-L-serine (1-18:0, 2-18:1) [erm] => 0.79006 phosphatidyl-L-serine backbone [erm] + 0.28448 C18:0 chain [cytosol] + 0.28246 C18:1 chain [cytosol] | several | - | - | -
t_1679: phosphatidyl-L-serine (1-18:0, 2-18:2) [endoplasmic reticulum membrane] SLIME rxn | phosphatidyl-L-serine (1-18:0, 2-18:2) [erm] => 0.28044 C18:2 chain [cytosol] + 0.78804 phosphatidyl-L-serine backbone [erm] + 0.28448 C18:0 chain [cytosol] | several | - | - | -
t_1680: phosphatidyl-L-serine (1-18:0, 2-18:3) [endoplasmic reticulum membrane] SLIME rxn | phosphatidyl-L-serine (1-18:0, 2-18:3) [erm] => 0.27843 C18:3 chain [cytosol] + 0.78603 phosphatidyl-L-serine backbone [erm] + 0.28448 C18:0 chain [cytosol] | several | - | - | -
t_1681: phosphatidyl-L-serine (1-16:0, 2-16:1) [endoplasmic reticulum membrane] SLIME rxn | phosphatidyl-L-serine (1-16:0, 2-16:1) [erm] => 0.73394 phosphatidyl-L-serine backbone [erm] + 0.25642 C16:0 chain [cytosol] + 0.2544 C16:1 chain [cytosol] | several | - | - | -
t_1682: phosphatidyl-L-serine (1-18:0, 2-16:1) [endoplasmic reticulum membrane] SLIME rxn | phosphatidyl-L-serine (1-18:0, 2-16:1) [erm] => 0.762 phosphatidyl-L-serine backbone [erm] + 0.28448 C18:0 chain [cytosol] + 0.2544 C16:1 chain [cytosol] | several | - | - | -
t_1683: phosphatidylethanolamine (1-16:0, 2-18:1) [endoplasmic reticulum membrane] SLIME rxn | phosphatidylethanolamine (1-16:0, 2-18:1) [erm] => 0.71799 phosphatidylethanolamine backbone [cytosol] + 0.25642 C16:0 chain [cytosol] + 0.28246 C18:1 chain [cytosol] | several | - | - | -
t_1684: phosphatidylethanolamine (1-16:0, 2-18:2) [endoplasmic reticulum membrane] SLIME rxn | phosphatidylethanolamine (1-16:0, 2-18:2) [erm] => 0.28044 C18:2 chain [cytosol] + 0.71597 phosphatidylethanolamine backbone [cytosol] + 0.25642 C16:0 chain [cytosol] | several | - | - | -
t_1685: phosphatidylethanolamine (1-16:0, 2-18:3) [endoplasmic reticulum membrane] SLIME rxn | phosphatidylethanolamine (1-16:0, 2-18:3) [erm] => 0.27843 C18:3 chain [cytosol] + 0.71396 phosphatidylethanolamine backbone [cytosol] + 0.25642 C16:0 chain [cytosol] | several | - | - | -
t_1686: phosphatidylethanolamine (1-18:0, 2-18:1) [endoplasmic reticulum membrane] SLIME rxn | phosphatidylethanolamine (1-18:0, 2-18:1) [erm] => 0.74605 phosphatidylethanolamine backbone [cytosol] + 0.28448 C18:0 chain [cytosol] + 0.28246 C18:1 chain [cytosol] | several | - | - | -
t_1687: phosphatidylethanolamine (1-18:0, 2-18:2) [endoplasmic reticulum membrane] SLIME rxn | phosphatidylethanolamine (1-18:0, 2-18:2) [erm] => 0.28044 C18:2 chain [cytosol] + 0.74403 phosphatidylethanolamine backbone [cytosol] + 0.28448 C18:0 chain [cytosol] | several | - | - | -
t_1688: phosphatidylethanolamine (1-18:0, 2-18:3) [endoplasmic reticulum membrane] SLIME rxn | phosphatidylethanolamine (1-18:0, 2-18:3) [erm] => 0.27843 C18:3 chain [cytosol] + 0.74202 phosphatidylethanolamine backbone [cytosol] + 0.28448 C18:0 chain [cytosol] | several | - | - | -
t_1689: phosphatidylethanolamine (1-16:0, 2-16:1) [endoplasmic reticulum membrane] SLIME rxn | phosphatidylethanolamine (1-16:0, 2-16:1) [erm] => 0.68993 phosphatidylethanolamine backbone [cytosol] + 0.25642 C16:0 chain [cytosol] + 0.2544 C16:1 chain [cytosol] | several | - | - | -
t_1690: phosphatidylethanolamine (1-18:0, 2-16:1) [endoplasmic reticulum membrane] SLIME rxn | phosphatidylethanolamine (1-18:0, 2-16:1) [erm] => 0.71799 phosphatidylethanolamine backbone [cytosol] + 0.28448 C18:0 chain [cytosol] + 0.2544 C16:1 chain [cytosol] | several | - | - | -
t_1691: 1-phosphatidyl-1D-myo-inositol (1-16:0, 2-18:1) [endoplasmic reticulum membrane] SLIME rxn | 1-phosphatidyl-1D-myo-inositol (1-16:0, 2-18:1) [erm] => 0.83706 1-phosphatidyl-1D-myo-inositol backbone [cytosol] + 0.25642 C16:0 chain [cytosol] + 0.28246 C18:1 chain [cytosol] | several | - | - | -
t_1692: 1-phosphatidyl-1D-myo-inositol (1-16:0, 2-18:2) [endoplasmic reticulum membrane] SLIME rxn | 1-phosphatidyl-1D-myo-inositol (1-16:0, 2-18:2) [erm] => 0.28044 C18:2 chain [cytosol] + 0.83504 1-phosphatidyl-1D-myo-inositol backbone [cytosol] + 0.25642 C16:0 chain [cytosol] | several | - | - | -
t_1693: 1-phosphatidyl-1D-myo-inositol (1-16:0, 2-18:3) [endoplasmic reticulum membrane] SLIME rxn | 1-phosphatidyl-1D-myo-inositol (1-16:0, 2-18:3) [erm] => 0.27843 C18:3 chain [cytosol] + 0.83303 1-phosphatidyl-1D-myo-inositol backbone [cytosol] + 0.25642 C16:0 chain [cytosol] | several | - | - | -
t_1694: 1-phosphatidyl-1D-myo-inositol (1-18:0, 2-18:1) [endoplasmic reticulum membrane] SLIME rxn | 1-phosphatidyl-1D-myo-inositol (1-18:0, 2-18:1) [erm] => 0.86512 1-phosphatidyl-1D-myo-inositol backbone [cytosol] + 0.28448 C18:0 chain [cytosol] + 0.28246 C18:1 chain [cytosol] | several | - | - | -
t_1695: 1-phosphatidyl-1D-myo-inositol (1-18:0, 2-18:2) [endoplasmic reticulum membrane] SLIME rxn | 1-phosphatidyl-1D-myo-inositol (1-18:0, 2-18:2) [erm] => 0.28044 C18:2 chain [cytosol] + 0.8631 1-phosphatidyl-1D-myo-inositol backbone [cytosol] + 0.28448 C18:0 chain [cytosol] | several | - | - | -
t_1696: 1-phosphatidyl-1D-myo-inositol (1-18:0, 2-18:3) [endoplasmic reticulum membrane] SLIME rxn | 1-phosphatidyl-1D-myo-inositol (1-18:0, 2-18:3) [erm] => 0.27843 C18:3 chain [cytosol] + 0.86109 1-phosphatidyl-1D-myo-inositol backbone [cytosol] + 0.28448 C18:0 chain [cytosol] | several | - | - | -
t_1697: 1-phosphatidyl-1D-myo-inositol (1-16:0, 2-16:1) [endoplasmic reticulum membrane] SLIME rxn | 1-phosphatidyl-1D-myo-inositol (1-16:0, 2-16:1) [erm] => 0.809 1-phosphatidyl-1D-myo-inositol backbone [cytosol] + 0.25642 C16:0 chain [cytosol] + 0.2544 C16:1 chain [cytosol] | several | - | - | -
t_1698: 1-phosphatidyl-1D-myo-inositol (1-18:0, 2-16:1) [endoplasmic reticulum membrane] SLIME rxn | 1-phosphatidyl-1D-myo-inositol (1-18:0, 2-16:1) [erm] => 0.83706 1-phosphatidyl-1D-myo-inositol backbone [cytosol] + 0.28448 C18:0 chain [cytosol] + 0.2544 C16:1 chain [cytosol] | several | - | - | -
t_1699: phosphatidylcholine (1-16:0, 2-18:1) [endoplasmic reticulum membrane] SLIME rxn | phosphatidylcholine (1-16:0, 2-18:1) [erm] => 0.74407 phosphatidylcholine backbone [cytosol] + 0.25642 C16:0 chain [cytosol] + 0.28246 C18:1 chain [cytosol] | several | - | - | -
t_1700: phosphatidylcholine (1-16:0, 2-18:2) [endoplasmic reticulum membrane] SLIME rxn | phosphatidylcholine (1-16:0, 2-18:2) [erm] => 0.28044 C18:2 chain [cytosol] + 0.74205 phosphatidylcholine backbone [cytosol] + 0.25642 C16:0 chain [cytosol] | several | - | - | -
t_1701: phosphatidylcholine (1-16:0, 2-18:3) [endoplasmic reticulum membrane] SLIME rxn | phosphatidylcholine (1-16:0, 2-18:3) [erm] => 0.27843 C18:3 chain [cytosol] + 0.74004 phosphatidylcholine backbone [cytosol] + 0.25642 C16:0 chain [cytosol] | several | - | - | -
t_1702: phosphatidylcholine (1-18:0, 2-18:1) [endoplasmic reticulum membrane] SLIME rxn | phosphatidylcholine (1-18:0, 2-18:1) [erm] => 0.77213 phosphatidylcholine backbone [cytosol] + 0.28448 C18:0 chain [cytosol] + 0.28246 C18:1 chain [cytosol] | several | - | - | -
t_1703: phosphatidylcholine (1-18:0, 2-18:2) [endoplasmic reticulum membrane] SLIME rxn | phosphatidylcholine (1-18:0, 2-18:2) [erm] => 0.28044 C18:2 chain [cytosol] + 0.77011 phosphatidylcholine backbone [cytosol] + 0.28448 C18:0 chain [cytosol] | several | - | - | -
t_1704: phosphatidylcholine (1-18:0, 2-18:3) [endoplasmic reticulum membrane] SLIME rxn | phosphatidylcholine (1-18:0, 2-18:3) [erm] => 0.27843 C18:3 chain [cytosol] + 0.7681 phosphatidylcholine backbone [cytosol] + 0.28448 C18:0 chain [cytosol] | several | - | - | -
t_1705: phosphatidylcholine (1-16:0, 2-16:1) [endoplasmic reticulum membrane] SLIME rxn | phosphatidylcholine (1-16:0, 2-16:1) [erm] => 0.71601 phosphatidylcholine backbone [cytosol] + 0.25642 C16:0 chain [cytosol] + 0.2544 C16:1 chain [cytosol] | several | - | - | -
t_1706: phosphatidylcholine (1-18:0, 2-16:1) [endoplasmic reticulum membrane] SLIME rxn | phosphatidylcholine (1-18:0, 2-16:1) [erm] => 0.74407 phosphatidylcholine backbone [cytosol] + 0.28448 C18:0 chain [cytosol] + 0.2544 C16:1 chain [cytosol] | several | - | - | -
t_1707: triglyceride (1-16:0, 2-18:1, 3-16:0) [endoplasmic reticulum membrane] SLIME rxn | triglyceride (1-16:0, 2-18:1, 3-16:0) [erm] => 0.83335 triglyceride backbone [cytosol] + 0.51284 C16:0 chain [cytosol] + 0.28246 C18:1 chain [cytosol] | several | - | - | -
t_1708: triglyceride (1-16:0, 2-18:1, 3-18:0) [endoplasmic reticulum membrane] SLIME rxn | triglyceride (1-16:0, 2-18:1, 3-18:0) [erm] => 0.86141 triglyceride backbone [cytosol] + 0.25642 C16:0 chain [cytosol] + 0.28448 C18:0 chain [cytosol] + 0.28246 C18:1 chain [cytosol] | several | - | - | -
t_1709: triglyceride (1-16:0, 2-18:1, 3-18:1) [endoplasmic reticulum membrane] SLIME rxn | triglyceride (1-16:0, 2-18:1, 3-18:1) [erm] => 0.85939 triglyceride backbone [cytosol] + 0.25642 C16:0 chain [cytosol] + 0.56492 C18:1 chain [cytosol] | several | - | - | -
t_1710: triglyceride (1-16:0, 2-18:2, 3-16:0) [endoplasmic reticulum membrane] SLIME rxn | triglyceride (1-16:0, 2-18:2, 3-16:0) [erm] => 0.28044 C18:2 chain [cytosol] + 0.83133 triglyceride backbone [cytosol] + 0.51284 C16:0 chain [cytosol] | several | - | - | -
t_1711: triglyceride (1-16:0, 2-18:2, 3-18:0) [endoplasmic reticulum membrane] SLIME rxn | triglyceride (1-16:0, 2-18:2, 3-18:0) [erm] => 0.28044 C18:2 chain [cytosol] + 0.85939 triglyceride backbone [cytosol] + 0.25642 C16:0 chain [cytosol] + 0.28448 C18:0 chain [cytosol] | several | - | - | -
t_1712: triglyceride (1-16:0, 2-18:2, 3-18:1) [endoplasmic reticulum membrane] SLIME rxn | triglyceride (1-16:0, 2-18:2, 3-18:1) [erm] => 0.28044 C18:2 chain [cytosol] + 0.85737 triglyceride backbone [cytosol] + 0.25642 C16:0 chain [cytosol] + 0.28246 C18:1 chain [cytosol] | several | - | - | -
t_1713: triglyceride (1-16:0, 2-18:3, 3-16:0) [endoplasmic reticulum membrane] SLIME rxn | triglyceride (1-16:0, 2-18:3, 3-16:0) [erm] => 0.27843 C18:3 chain [cytosol] + 0.82932 triglyceride backbone [cytosol] + 0.51284 C16:0 chain [cytosol] | several | - | - | -
t_1714: triglyceride (1-16:0, 2-18:3, 3-18:0) [endoplasmic reticulum membrane] SLIME rxn | triglyceride (1-16:0, 2-18:3, 3-18:0) [erm] => 0.27843 C18:3 chain [cytosol] + 0.85738 triglyceride backbone [cytosol] + 0.25642 C16:0 chain [cytosol] + 0.28448 C18:0 chain [cytosol] | several | - | - | -
t_1715: triglyceride (1-16:0, 2-18:3, 3-18:1) [endoplasmic reticulum membrane] SLIME rxn | triglyceride (1-16:0, 2-18:3, 3-18:1) [erm] => 0.27843 C18:3 chain [cytosol] + 0.85536 triglyceride backbone [cytosol] + 0.25642 C16:0 chain [cytosol] + 0.28246 C18:1 chain [cytosol] | several | - | - | -
t_1716: triglyceride (1-18:0, 2-18:1, 3-16:0) [endoplasmic reticulum membrane] SLIME rxn | triglyceride (1-18:0, 2-18:1, 3-16:0) [erm] => 0.86141 triglyceride backbone [cytosol] + 0.25642 C16:0 chain [cytosol] + 0.28448 C18:0 chain [cytosol] + 0.28246 C18:1 chain [cytosol] | several | - | - | -
t_1717: triglyceride (1-18:0, 2-18:1, 3-18:0) [endoplasmic reticulum membrane] SLIME rxn | triglyceride (1-18:0, 2-18:1, 3-18:0) [erm] => 0.88947 triglyceride backbone [cytosol] + 0.56896 C18:0 chain [cytosol] + 0.28246 C18:1 chain [cytosol] | several | - | - | -
t_1718: triglyceride (1-18:0, 2-18:1, 3-18:1) [endoplasmic reticulum membrane] SLIME rxn | triglyceride (1-18:0, 2-18:1, 3-18:1) [erm] => 0.88745 triglyceride backbone [cytosol] + 0.28448 C18:0 chain [cytosol] + 0.56492 C18:1 chain [cytosol] | several | - | - | -
t_1719: triglyceride (1-18:0, 2-18:2, 3-16:0) [endoplasmic reticulum membrane] SLIME rxn | triglyceride (1-18:0, 2-18:2, 3-16:0) [erm] => 0.28044 C18:2 chain [cytosol] + 0.85939 triglyceride backbone [cytosol] + 0.25642 C16:0 chain [cytosol] + 0.28448 C18:0 chain [cytosol] | several | - | - | -
t_1720: triglyceride (1-18:0, 2-18:2, 3-18:0) [endoplasmic reticulum membrane] SLIME rxn | triglyceride (1-18:0, 2-18:2, 3-18:0) [erm] => 0.28044 C18:2 chain [cytosol] + 0.88745 triglyceride backbone [cytosol] + 0.56896 C18:0 chain [cytosol] | several | - | - | -
t_1721: triglyceride (1-18:0, 2-18:2, 3-18:1) [endoplasmic reticulum membrane] SLIME rxn | triglyceride (1-18:0, 2-18:2, 3-18:1) [erm] => 0.28044 C18:2 chain [cytosol] + 0.88543 triglyceride backbone [cytosol] + 0.28448 C18:0 chain [cytosol] + 0.28246 C18:1 chain [cytosol] | several | - | - | -
t_1722: triglyceride (1-18:0, 2-18:3, 3-16:0) [endoplasmic reticulum membrane] SLIME rxn | triglyceride (1-18:0, 2-18:3, 3-16:0) [erm] => 0.27843 C18:3 chain [cytosol] + 0.85738 triglyceride backbone [cytosol] + 0.25642 C16:0 chain [cytosol] + 0.28448 C18:0 chain [cytosol] | several | - | - | -
t_1723: triglyceride (1-18:0, 2-18:3, 3-18:0) [endoplasmic reticulum membrane] SLIME rxn | triglyceride (1-18:0, 2-18:3, 3-18:0) [erm] => 0.27843 C18:3 chain [cytosol] + 0.88544 triglyceride backbone [cytosol] + 0.56896 C18:0 chain [cytosol] | several | - | - | -
t_1724: triglyceride (1-18:0, 2-18:3, 3-18:1) [endoplasmic reticulum membrane] SLIME rxn | triglyceride (1-18:0, 2-18:3, 3-18:1) [erm] => 0.27843 C18:3 chain [cytosol] + 0.88342 triglyceride backbone [cytosol] + 0.28448 C18:0 chain [cytosol] + 0.28246 C18:1 chain [cytosol] | several | - | - | -
t_1725: triglyceride (1-16:0, 2-18:1, 3-16:1) [endoplasmic reticulum membrane] SLIME rxn | triglyceride (1-16:0, 2-18:1, 3-16:1) [erm] => 0.83133 triglyceride backbone [cytosol] + 0.25642 C16:0 chain [cytosol] + 0.28246 C18:1 chain [cytosol] + 0.2544 C16:1 chain [cytosol] | several | - | - | -
t_1726: triglyceride (1-16:0, 2-18:2, 3-16:1) [endoplasmic reticulum membrane] SLIME rxn | triglyceride (1-16:0, 2-18:2, 3-16:1) [erm] => 0.28044 C18:2 chain [cytosol] + 0.82931 triglyceride backbone [cytosol] + 0.25642 C16:0 chain [cytosol] + 0.2544 C16:1 chain [cytosol] | several | - | - | -
t_1727: triglyceride (1-16:0, 2-18:3, 3-16:1) [endoplasmic reticulum membrane] SLIME rxn | triglyceride (1-16:0, 2-18:3, 3-16:1) [erm] => 0.27843 C18:3 chain [cytosol] + 0.8273 triglyceride backbone [cytosol] + 0.25642 C16:0 chain [cytosol] + 0.2544 C16:1 chain [cytosol] | several | - | - | -
t_1728: triglyceride (1-18:0, 2-18:1, 3-16:1) [endoplasmic reticulum membrane] SLIME rxn | triglyceride (1-18:0, 2-18:1, 3-16:1) [erm] => 0.85939 triglyceride backbone [cytosol] + 0.28448 C18:0 chain [cytosol] + 0.28246 C18:1 chain [cytosol] + 0.2544 C16:1 chain [cytosol] | several | - | - | -
t_1729: triglyceride (1-18:0, 2-18:2, 3-16:1) [endoplasmic reticulum membrane] SLIME rxn | triglyceride (1-18:0, 2-18:2, 3-16:1) [erm] => 0.28044 C18:2 chain [cytosol] + 0.85737 triglyceride backbone [cytosol] + 0.28448 C18:0 chain [cytosol] + 0.2544 C16:1 chain [cytosol] | several | - | - | -
t_1730: triglyceride (1-18:0, 2-18:3, 3-16:1) [endoplasmic reticulum membrane] SLIME rxn | triglyceride (1-18:0, 2-18:3, 3-16:1) [erm] => 0.27843 C18:3 chain [cytosol] + 0.85536 triglyceride backbone [cytosol] + 0.28448 C18:0 chain [cytosol] + 0.2544 C16:1 chain [cytosol] | several | - | - | -
t_1731: triglyceride (1-16:0, 2-16:1, 3-16:1) [endoplasmic reticulum membrane] SLIME rxn | triglyceride (1-16:0, 2-16:1, 3-16:1) [erm] => 0.80327 triglyceride backbone [cytosol] + 0.25642 C16:0 chain [cytosol] + 0.5088 C16:1 chain [cytosol] | several | - | - | -
t_1732: triglyceride (1-18:0, 2-16:1, 3-16:1) [endoplasmic reticulum membrane] SLIME rxn | triglyceride (1-18:0, 2-16:1, 3-16:1) [erm] => 0.83133 triglyceride backbone [cytosol] + 0.28448 C18:0 chain [cytosol] + 0.5088 C16:1 chain [cytosol] | several | - | - | -
t_1739: cardiolipin (1-18:1, 2-18:1, 3-18:1, 4-18:1) [mitochondrial membrane] SLIME rxn | cardiolipin (1-18:1, 2-18:1, 3-18:1, 4-18:1) [mitochondrial membrane] => 1.458 cardiolipin backbone [mitochondrial membrane] + 1.1298 C18:1 chain [cytosol] | several | - | - | -
r_4061: cardiolipin transport | cardiolipin backbone [mitochondrial membrane] => cardiolipin backbone [cytosol] | several | - | - | -
t_1740: cardiolipin (1-18:1, 2-18:1, 3-18:1, 4-18:2) [mitochondrial membrane] SLIME rxn | cardiolipin (1-18:1, 2-18:1, 3-18:1, 4-18:2) [mitochondrial membrane] => 0.28044 C18:2 chain [cytosol] + 1.456 cardiolipin backbone [mitochondrial membrane] + 0.84738 C18:1 chain [cytosol] | several | - | - | -
t_1741: cardiolipin (1-18:1, 2-18:1, 3-18:1, 4-18:3) [mitochondrial membrane] SLIME rxn | cardiolipin (1-18:1, 2-18:1, 3-18:1, 4-18:3) [mitochondrial membrane] => 0.27843 C18:3 chain [cytosol] + 1.454 cardiolipin backbone [mitochondrial membrane] + 0.84738 C18:1 chain [cytosol] | several | - | - | -
t_1742: cardiolipin (1-18:1, 2-18:2, 3-18:1, 4-18:2) [mitochondrial membrane] SLIME rxn | cardiolipin (1-18:1, 2-18:2, 3-18:1, 4-18:2) [mitochondrial membrane] => 0.56088 C18:2 chain [cytosol] + 1.4539 cardiolipin backbone [mitochondrial membrane] + 0.56492 C18:1 chain [cytosol] | several | - | - | -
t_1743: cardiolipin (1-18:1, 2-18:2, 3-18:1, 4-18:3) [mitochondrial membrane] SLIME rxn | cardiolipin (1-18:1, 2-18:2, 3-18:1, 4-18:3) [mitochondrial membrane] => 0.28044 C18:2 chain [cytosol] + 0.27843 C18:3 chain [cytosol] + 1.4519 cardiolipin backbone [mitochondrial membrane] + 0.56492 C18:1 chain [cytosol] | several | - | - | -
t_1744: cardiolipin (1-18:1, 2-18:3, 3-18:1, 4-18:3) [mitochondrial membrane] SLIME rxn | cardiolipin (1-18:1, 2-18:3, 3-18:1, 4-18:3) [mitochondrial membrane] => 0.55686 C18:3 chain [cytosol] + 1.4499 cardiolipin backbone [mitochondrial membrane] + 0.56492 C18:1 chain [cytosol] | several | - | - | -
t_1745: 1-monoglyceride (16:0) [endoplasmic reticulum membrane] SLIME rxn | 1-monoglyceride (16:0) [erm] => 0.3305 1-monoglyceride backbone [lp] + 0.25642 C16:0 chain [cytosol] | several | - | - | -
t_1746: 1-monoglyceride (18:0) [endoplasmic reticulum membrane] SLIME rxn | 1-monoglyceride (18:0) [erm] => 0.35856 1-monoglyceride backbone [lp] + 0.28448 C18:0 chain [cytosol] | several | - | - | -
t_1747: diglyceride (1-16:0, 2-18:1) [endoplasmic reticulum membrane] SLIME rxn | diglyceride (1-16:0, 2-18:1) [erm] => 0.25642 C16:0 chain [cytosol] + 0.28246 C18:1 chain [cytosol] + 0.59494 diglyceride backbone [erm] | several | - | - | -
r_4058: diglyceride transport | diglyceride backbone [erm] => diglyceride backbone [cytosol] | several | - | - | -
t_1748: diglyceride (1-16:0, 2-18:2) [endoplasmic reticulum membrane] SLIME rxn | diglyceride (1-16:0, 2-18:2) [erm] => 0.28044 C18:2 chain [cytosol] + 0.25642 C16:0 chain [cytosol] + 0.59292 diglyceride backbone [erm] | several | - | - | -
t_1749: diglyceride (1-16:0, 2-18:3) [endoplasmic reticulum membrane] SLIME rxn | diglyceride (1-16:0, 2-18:3) [erm] => 0.27843 C18:3 chain [cytosol] + 0.25642 C16:0 chain [cytosol] + 0.59091 diglyceride backbone [erm] | several | - | - | -
t_1750: diglyceride (1-18:0, 2-18:1) [endoplasmic reticulum membrane] SLIME rxn | diglyceride (1-18:0, 2-18:1) [erm] => 0.28448 C18:0 chain [cytosol] + 0.28246 C18:1 chain [cytosol] + 0.623 diglyceride backbone [erm] | several | - | - | -
t_1751: diglyceride (1-18:0, 2-18:2) [endoplasmic reticulum membrane] SLIME rxn | diglyceride (1-18:0, 2-18:2) [erm] => 0.28044 C18:2 chain [cytosol] + 0.28448 C18:0 chain [cytosol] + 0.62098 diglyceride backbone [erm] | several | - | - | -
t_1752: diglyceride (1-18:0, 2-18:3) [endoplasmic reticulum membrane] SLIME rxn | diglyceride (1-18:0, 2-18:3) [erm] => 0.27843 C18:3 chain [cytosol] + 0.28448 C18:0 chain [cytosol] + 0.61897 diglyceride backbone [erm] | several | - | - | -
t_1753: diglyceride (1-16:0, 2-16:1) [endoplasmic reticulum membrane] SLIME rxn | diglyceride (1-16:0, 2-16:1) [erm] => 0.25642 C16:0 chain [cytosol] + 0.56688 diglyceride backbone [erm] + 0.2544 C16:1 chain [cytosol] | several | - | - | -
t_1754: diglyceride (1-18:0, 2-16:1) [endoplasmic reticulum membrane] SLIME rxn | diglyceride (1-18:0, 2-16:1) [erm] => 0.28448 C18:0 chain [cytosol] + 0.59494 diglyceride backbone [erm] + 0.2544 C16:1 chain [cytosol] | several | - | - | -
t_1755: phosphatidylglycerol (1-16:0, 2-18:1) [mitochondrial membrane] SLIME rxn | phosphatidylglycerol (1-16:0, 2-18:1) [mitochondrial membrane] => 0.25642 C16:0 chain [cytosol] + 0.28246 C18:1 chain [cytosol] + 210.661 phosphatidylglycerol backbone [mitochondrial membrane] | several | - | - | -
r_4060: phosphatidylglycerol transport | phosphatidylglycerol backbone [mitochondrial membrane] => phosphatidylglycerol backbone [cytosol] | several | - | - | -
t_1756: phosphatidylglycerol (1-16:0, 2-18:2) [mitochondrial membrane] SLIME rxn | phosphatidylglycerol (1-16:0, 2-18:2) [mitochondrial membrane] => 0.28044 C18:2 chain [cytosol] + 0.25642 C16:0 chain [cytosol] + 210.659 phosphatidylglycerol backbone [mitochondrial membrane] | several | - | - | -
t_1757: phosphatidylglycerol (1-16:0, 2-18:3) [mitochondrial membrane] SLIME rxn | phosphatidylglycerol (1-16:0, 2-18:3) [mitochondrial membrane] => 0.27843 C18:3 chain [cytosol] + 0.25642 C16:0 chain [cytosol] + 210.657 phosphatidylglycerol backbone [mitochondrial membrane] | several | - | - | -
t_1758: phosphatidylglycerol (1-18:0, 2-18:1) [mitochondrial membrane] SLIME rxn | phosphatidylglycerol (1-18:0, 2-18:1) [mitochondrial membrane] => 0.28448 C18:0 chain [cytosol] + 0.28246 C18:1 chain [cytosol] + 210.689 phosphatidylglycerol backbone [mitochondrial membrane] | several | - | - | -
t_1759: phosphatidylglycerol (1-18:0, 2-18:2) [mitochondrial membrane] SLIME rxn | phosphatidylglycerol (1-18:0, 2-18:2) [mitochondrial membrane] => 0.28044 C18:2 chain [cytosol] + 0.28448 C18:0 chain [cytosol] + 210.687 phosphatidylglycerol backbone [mitochondrial membrane] | several | - | - | -
t_1760: phosphatidylglycerol (1-18:0, 2-18:3) [mitochondrial membrane] SLIME rxn | phosphatidylglycerol (1-18:0, 2-18:3) [mitochondrial membrane] => 0.27843 C18:3 chain [cytosol] + 0.28448 C18:0 chain [cytosol] + 210.685 phosphatidylglycerol backbone [mitochondrial membrane] | several | - | - | -
t_1761: phosphatidylglycerol (1-16:0, 2-16:1) [mitochondrial membrane] SLIME rxn | phosphatidylglycerol (1-16:0, 2-16:1) [mitochondrial membrane] => 0.25642 C16:0 chain [cytosol] + 210.633 phosphatidylglycerol backbone [mitochondrial membrane] + 0.2544 C16:1 chain [cytosol] | several | - | - | -
t_1762: phosphatidylglycerol (1-18:0, 2-16:1) [mitochondrial membrane] SLIME rxn | phosphatidylglycerol (1-18:0, 2-16:1) [mitochondrial membrane] => 0.28448 C18:0 chain [cytosol] + 210.661 phosphatidylglycerol backbone [mitochondrial membrane] + 0.2544 C16:1 chain [cytosol] | several | - | - | -